MAG001 (azddzasw/eletromics_project_data): Galactose metabolism
Organism: an organism or community that the file does not name
6 reactions and 8 genes.
The model file names no subsystems; reactions are grouped by the subsystem or pathway that their identifiers have in BiGG, VMH, KEGG or MetaCyc, so a group may be only a fragment of its pathway.

reaction | equation | compartment | EC | gene rule | PMID
rxn02314_c0: ATP:D-tagatose-6-phosphate 1-phosphotransferase | ATP + D-Tagatose 6-phosphate => ADP + H+ + D-Tagatose 1,6-biphosphate | cytosol | 2.7.1.11, 2.7.1.144, 2.7.1.56 | MAG001_12_71 | -
rxn00214_c0: UDPglucose 4-epimerase | UDP-glucose <=> UDP-galactose | cytosol | 5.1.3.2 | MAG001_8_46 or MAG001_1_530 | -
rxn00701_c0: UDPglucose:alpha-D-galactose-1-phosphate uridylyltransferase | UDP-glucose + D-Galactose 1-phosphate <=> UDP-galactose + Glucose-1-phosphate | cytosol | 2.7.7.12 | MAG001_4_155 or MAG001_8_49 | -
rxn06934_c0: Protein-N(pai)-phosphohistidine:sugar N(pai)-phosphotransferase | Dulcose + Protein N-pros-phosphohistidine <=> Galactitol 1-phosphate + Protein histidine | cytosol | 2.7.1.69 | MAG001_2_40 or MAG001_2_39 | -
rxn00808_c0: ATP:D-galactose 1-phosphotransferase | ATP + Galactose => ADP + H+ + D-Galactose 1-phosphate | cytosol | 2.7.1.6 | MAG001_8_48 | -
rxn00355_c0: UTP:alpha-D-galactose-1-phosphate uridylyltransferase | UTP + D-Galactose 1-phosphate => PPi + UDP-galactose | cytosol | 2.7.7.10 | MAG001_4_155 or MAG001_8_49 | -